Model Exported from COBRA Toolbox (emilpaulitz/PCM): terpenoid backbone biosynthesis, MEP/DOXP pathway
Organism: an organism or community that the file does not name
6 reactions and 12 genes.

1. 1-deoxy-D-xylulose-5-phosphate_isomeroreductase, EC 1.1.1.267
   NADP+ + 2-C-Methyl-D-erythritol_4-phosphate ⇌ NADPH + H+, proton + 1-Deoxy-D-xylulose_5-phosphate  (chloroplast)
   Genes: LOC120072196

2. 1-deoxy-D-xylulose-5-phosphate_synthase, EC 2.2.1.7
   Pyruvate + H+, proton + Glyceraldehyde 3-phosphate → CO2, carbon dioxide + 1-Deoxy-D-xylulose_5-phosphate  (chloroplast)
   Genes: LOC120067246 or LOC120090062 or LOC120090221 or lcl_NC_052360.1_prot_XP_038874701.1_1753

3. 2-C-methyl-D-erythritol 4-phosphate cytidylyltransferase, EC 2.7.7.60
   Cytidine triphosphate + H+, proton + 2-C-Methyl-D-erythritol_4-phosphate ⇌ Diphosphate, Pyrophosphate + 4-Cytidine_5-diphospho-2-C-methyl-D-erythritol  (chloroplast)
   Genes: LOC120090930

4. CDP-ME_kinase, EC 2.7.1.148
   Adenosine 5-triphosphate + 4-Cytidine_5-diphospho-2-C-methyl-D-erythritol → Adenosine 5-diphosphate + H+, proton + 2-Phospho-4-cytidine_5-diphospho-2-C-methyl-D-erythritol  (chloroplast)
   Genes: LOC120071604

5. (E)-4-hydroxy-3-methylbut-2-enyl-diphosphate synthase, EC 1.17.7.1
   H+, proton + 2 Reduced ferredoxin + 2-C-Methyl-D-erythritol 2 4-cyclodiphosphate → H2O, water + 2 Oxidized ferredoxin + [PR0101] 1-Hydroxy-2-methyl-2-butenyl_4-diphosphate  (chloroplast)
   Genes: LOC120083582 or lcl_NC_052356.1_prot_XP_038895330.1_329 or lcl_NC_052356.1_prot_XP_038895331.1_330

6. dimethylallyltranstransferase_d0, EC 2.5.1.1
   [PR0101] Isopentenyl_diphosphate + Dimethylallyl_diphosphate → Diphosphate, Pyrophosphate + Geranyl_diphosphate  (chloroplast)
   Genes: LOC120074226 or LOC120088541

Genes: LOC120067246, LOC120090062, LOC120090221, lcl_NC_052360.1_prot_XP_038874701.1_1753, LOC120072196, LOC120090930, LOC120071604, LOC120083582, lcl_NC_052356.1_prot_XP_038895330.1_329, lcl_NC_052356.1_prot_XP_038895331.1_330, LOC120074226, LOC120088541